model_lp7 (SystemsBioinformatics/pub-data): Cyanoamino acid metabolism
Organism: Lactiplantibacillus plantarum WCFS1
5 reactions and 4 genes.

- (E)-Phenylacetaldoxime <=> (Z)-Phenylacetaldehyde oxime in the C 00001. R10041 ((E)-Phenylacetaldoxime<=>(Z)-Phenylacetaldehydeoxime), no gene assigned.
- (E)-2-Methylpropanal oxime <=> (Z)-2-Methylpropanal oxime in the C 00001. R10034 ((E)-2-Methylpropanaloxime<=>(Z)-2-Methylpropanaloxime), no gene assigned.
- (E)-2-Methylbutanal oxime <=> (Z)-2-Methylbutanal oxime in the C 00001. R10030 ((E)-2-Methylbutanaloxime<=>(Z)-2-Methylbutanaloxime), no gene assigned.
- L-Aspartate + Ammonia + ATP <=> L-Asparagine + AMP + Diphosphate in the C 00001. R00483 (ATP+L-Aspartate+Ammonia<=>AMP+Diphosphate+L-Asparagine), encoded by lp_0980 or lp_0957 or lp_3085.
- L-Asparagine + H2O <=> L-Aspartate + Ammonia in the C 00001. R00485 (L-Asparagine+H2O<=>L-Aspartate+Ammonia), encoded by lp_2738.

Genes: lp_0980, lp_0957, lp_3085, lp_2738